A KEGG organism pathway
Organism: Pyramidobacter piscolens (Prokaryotes > Bacteria > Synergistota > Pyramidobacter) (part 4 of 4)
The steps and any description are KEGG's general ones. This genome's genes are matched to them by orthology.

Further reactions:
- 2-Oxobutanoate <=> Propanoyl-CoA. 2-Oxobutanoate + CoA <=> Propanoyl-CoA + Formate (R06987, EC 2.3.1.54). Catalysed by formate C-acetyltransferase: pflB.
- D-Fructose <=> D-Fructose 6-phosphate. ATP + D-Fructose <=> ADP + D-Fructose 6-phosphate (R00760, EC 2.7.1.4). Catalysed by fructokinase: CE91St28_20340.
- D-Fructose 1-phosphate <=> Glycerone phosphate. D-Fructose 1-phosphate <=> Glycerone phosphate + D-Glyceraldehyde (R02568, EC 4.1.2.13). Catalysed by fructose-bisphosphate aldolase, class II: CE91St28_12520.
- D-Fructose 1-phosphate <=> D-Fructose 1,6-bisphosphate. ATP + D-Fructose 1-phosphate <=> ADP + D-Fructose 1,6-bisphosphate (R13203, EC 2.7.1.56). Catalysed by 1-phosphofructokinase: CE91St28_18810.
- beta-D-Glucose <=> beta-D-Glucose 6-phosphate. ATP + beta-D-Glucose <=> ADP + beta-D-Glucose 6-phosphate (R01600, EC 2.7.1.2). Catalysed by glucokinase: CE91St28_22820.
- CTP <=> CMP. CTP + H2O <=> CMP + Diphosphate (R00515, EC 3.6.1.9, 3.6.1.-). Catalysed by nucleoside triphosphate diphosphatase: CE91St28_17390; nucleoside triphosphate pyrophosphatase: CE91St28_19210.
- CMP <=> Cytidine. CMP + H2O <=> Cytidine + Orthophosphate (R00511, EC 3.1.3.5). Catalysed by 5'-nucleotidase / UDP-sugar diphosphatase: CE91St28_09520.
- Cytidine <=> Uridine. Cytidine + H2O <=> Uridine + Ammonia (R01878, EC 3.5.4.5). Catalysed by cytidine deaminase: CE91St28_01260.
- CMP <=> Cytidine. ATP + Cytidine <=> ADP + CMP (R00513, EC 2.7.1.48). Catalysed by uridine kinase: CE91St28_18560.
- CMP <=> Cytidine. UTP + Cytidine <=> UDP + CMP (R00516). Catalysed by uridine kinase: CE91St28_18560.
- CMP <=> Cytidine. GTP + Cytidine <=> GDP + CMP (R00517, EC 2.7.1.48). Catalysed by uridine kinase: CE91St28_18560.
- CMP <=> Cytidine. dATP + Cytidine <=> dADP + CMP (R01548). Catalysed by uridine kinase: CE91St28_18560.
- CMP <=> Cytidine. dGTP + Cytidine <=> dGDP + CMP (R02091). Catalysed by uridine kinase: CE91St28_18560.
- CMP <=> Cytidine. dCTP + Cytidine <=> dCDP + CMP (R02371). Catalysed by uridine kinase: CE91St28_18560.
- CMP <=> Cytidine. dUTP + Cytidine <=> dUDP + CMP (R02372). Catalysed by uridine kinase: CE91St28_18560.
- CDP <=> CMP. ATP + CMP <=> ADP + CDP (R00512, EC 2.7.4.25). Catalysed by CMP/dCMP kinase: cmk (CE91St28_15480).
- dUDP <=> dUMP. ATP + dUMP <=> ADP + dUDP (R02098, EC 2.7.4.9). Catalysed by dTMP kinase: tmk.
- dUMP <=> dCMP. dCMP + H2O <=> dUMP + Ammonia (R01663, EC 3.5.4.12). Catalysed by dCMP deaminase: CE91St28_09500.
- dUTP <=> UTP. UTP + Formate <=> dUTP + CO2 + H2O (R11635, EC 1.1.98.6). Catalysed by ribonucleoside-triphosphate reductase (formate): nrdD.
- CTP <=> dCTP. CTP + Formate <=> dCTP + CO2 + H2O (R11636, EC 1.1.98.6). Catalysed by ribonucleoside-triphosphate reductase (formate): nrdD.
- Glutaconyl-1-CoA <=> Crotonoyl-CoA. Glutaconyl-1-CoA <=> Crotonoyl-CoA + CO2 (R03028, EC 1.3.8.6, 7.2.4.5). Catalysed by carboxybiotin decarboxylase: CE91St28_18670, CE91St28_24990.
- L-Serine <=> Dehydroalanine. L-Serine <=> Dehydroalanine + H2O (R00590, EC 4.3.1.17). Catalysed by L-serine dehydratase: CE91St28_10370, CE91St28_10380, CE91St28_22660, CE91St28_22670.
- L-Serine <=> 5,10-Methylenetetrahydromethanopterin. L-Serine + 5,6,7,8-Tetrahydromethanopterin <=> 5,10-Methylenetetrahydromethanopterin + Glycine + H2O (R09099, EC 2.1.2.1). Catalysed by glycine hydroxymethyltransferase: glyA_1, glyA_2.
- Hydroxyproline <=> L-1-Pyrroline-3-hydroxy-5-carboxylate. Hydroxyproline + NAD+ <=> L-1-Pyrroline-3-hydroxy-5-carboxylate + NADH + H+ (R03291, EC 1.5.1.2). Catalysed by pyrroline-5-carboxylate reductase: proC.
- Hydroxyproline <=> L-1-Pyrroline-3-hydroxy-5-carboxylate. Hydroxyproline + NADP+ <=> L-1-Pyrroline-3-hydroxy-5-carboxylate + NADPH + H+ (R03293, EC 1.5.1.2). Catalysed by pyrroline-5-carboxylate reductase: proC.
- alpha-D-Ribose 1-phosphate <=> D-Ribose 5-phosphate (R01057, EC 5.4.2.2). Catalysed by phosphoglucomutase: pgm; phosphomannomutase / phosphoglucomutase: CE91St28_18600.
- UMP <=> UTP. UTP + H2O <=> UMP + Diphosphate (R00662, EC 3.6.1.9, 3.6.1.-). Catalysed by nucleoside triphosphate diphosphatase: CE91St28_17390; nucleoside triphosphate pyrophosphatase: CE91St28_19210.
- UMP <=> Uridine. UMP + H2O <=> Uridine + Orthophosphate (R00963, EC 3.1.3.5). Catalysed by 5'-nucleotidase / UDP-sugar diphosphatase: CE91St28_09520.
- UMP <=> Uracil. UMP + Diphosphate <=> Uracil + 5-Phospho-alpha-D-ribose 1-diphosphate (R00966, EC 2.4.2.9). Catalysed by uracil phosphoribosyltransferase: CE91St28_13410; pyrimidine operon attenuation protein / uracil phosphoribosyltransferase: pyrR (CE91St28_04800).
- UMP <=> Uridine. UTP + Uridine <=> UDP + UMP (R00967). Catalysed by uridine kinase: CE91St28_18560.
- UMP <=> Uridine. GTP + Uridine <=> GDP + UMP (R00968, EC 2.7.1.48). Catalysed by uridine kinase: CE91St28_18560.
- UMP <=> Uridine. ITP + Uridine <=> IDP + UMP (R00970). Catalysed by uridine kinase: CE91St28_18560.
- UMP <=> Uridine. dGTP + Uridine <=> dGDP + UMP (R01880). Catalysed by uridine kinase: CE91St28_18560.
- UMP <=> Uridine. dTTP + Uridine <=> dTDP + UMP (R02097). Catalysed by uridine kinase: CE91St28_18560.
- UMP <=> Uridine. dCTP + Uridine <=> dCDP + UMP (R02327). Catalysed by uridine kinase: CE91St28_18560.
- UMP <=> Uridine. dUTP + Uridine <=> dUDP + UMP (R02332). Catalysed by uridine kinase: CE91St28_18560.
- Thiamin diphosphate <=> Thiamin triphosphate. Thiamin diphosphate + ADP <=> Thiamin triphosphate + AMP (R11319, EC 2.7.4.3). Catalysed by adenylate kinase: adk.
- meso-2,6-Diaminoheptanedioate <=> UDP-N-acetylmuramoyl-L-alanyl-gamma-D-glutamyl-meso-2,6-diaminopimelate. ATP + UDP-N-acetylmuramoyl-L-alanyl-D-glutamate + meso-2,6-Diaminoheptanedioate <=> ADP + Orthophosphate + UDP-N-acetylmuramoyl-L-alanyl-gamma-D-glutamyl-meso-2,6-diaminopimelate (R02788, EC 6.3.2.13). Catalysed by UDP-N-acetylmuramoyl-L-alanyl-D-glutamate--2,6-diaminopimelate ligase: murE (CE91St28_10520).
- UDP-N-acetylmuramoyl-L-alanyl-gamma-D-glutamyl-meso-2,6-diaminopimelate <=> UDP-N-acetylmuramoyl-L-alanyl-D-glutamyl-6-carboxy-L-lysyl-D-alanyl-D-alanine. ATP + UDP-N-acetylmuramoyl-L-alanyl-gamma-D-glutamyl-meso-2,6-diaminopimelate + D-Alanyl-D-alanine <=> ADP + Orthophosphate + UDP-N-acetylmuramoyl-L-alanyl-D-glutamyl-6-carboxy-L-lysyl-D-alanyl-D-alanine (R04617, EC 6.3.2.10). Catalysed by UDP-N-acetylmuramoyl-tripeptide--D-alanyl-D-alanine ligase: CE91St28_10530.
- UDP-N-acetylmuramoyl-L-alanyl-D-glutamyl-6-carboxy-L-lysyl-D-alanyl-D-alanine <=> Undecaprenyl-diphospho-N-acetylmuramoyl-L-alanyl-D-glutamyl-meso-2,6-diaminopimeloyl-D-alanyl-D-alanine. UDP-N-acetylmuramoyl-L-alanyl-D-glutamyl-6-carboxy-L-lysyl-D-alanyl-D-alanine + di-trans,poly-cis-Undecaprenyl phosphate <=> UMP + Undecaprenyl-diphospho-N-acetylmuramoyl-L-alanyl-D-glutamyl-meso-2,6-diaminopimeloyl-D-alanyl-D-alanine (R05630, EC 2.7.8.13). Catalysed by phospho-N-acetylmuramoyl-pentapeptide-transferase: mraY (CE91St28_10540).
- Undecaprenyl-diphospho-N-acetylmuramoyl-L-alanyl-D-glutamyl-meso-2,6-diaminopimeloyl-D-alanyl-D-alanine <=> Undecaprenyl-diphospho-N-acetylmuramoyl-(N-acetylglucosamine)-L-alanyl-D-glutamyl-meso-2,6-diaminopimeloyl-D-alanyl-D-alanine. Undecaprenyl-diphospho-N-acetylmuramoyl-L-alanyl-D-glutamyl-meso-2,6-diaminopimeloyl-D-alanyl-D-alanine + UDP-N-acetyl-alpha-D-glucosamine <=> Undecaprenyl-diphospho-N-acetylmuramoyl-(N-acetylglucosamine)-L-alanyl-D-glutamyl-meso-2,6-diaminopimeloyl-D-alanyl-D-alanine + UDP (R05032, EC 2.4.1.227). Catalysed by UDP-N-acetylglucosamine--N-acetylmuramyl-(pentapeptide) pyrophosphoryl-undecaprenol N-acetylglucosamine transferase: CE91St28_10570.
- UDP-glucose <=> D-Glucose 1-phosphate. UDP-glucose + H2O <=> UMP + D-Glucose 1-phosphate (R00287, EC 3.6.1.9). Catalysed by nucleoside triphosphate diphosphatase: CE91St28_17390.
- (Indol-3-yl)acetamide <=> Indole-3-acetate. (Indol-3-yl)acetamide + H2O <=> Indole-3-acetate + Ammonia (R03096, EC 3.5.1.4). Catalysed by amidase: CE91St28_05020, CE91St28_21990, CE91St28_24700.
- Nicotinate D-ribonucleotide <=> Nicotinate. Nicotinate D-ribonucleotide + Diphosphate + ADP + Orthophosphate <=> Nicotinate + 5-Phospho-alpha-D-ribose 1-diphosphate + ATP + H2O + H+ (R01724, EC 6.3.4.21). Catalysed by nicotinate phosphoribosyltransferase: CE91St28_17700.
- Nicotinate <=> Nicotinamide. Nicotinamide + H2O <=> Nicotinate + Ammonia (R01268, EC 3.5.1.19). Catalysed by nicotinamidase/pyrazinamidase: CE91St28_17550.
- Nicotinate D-ribonucleotide <=> Deamino-NAD+. Deamino-NAD+ + H2O <=> AMP + Nicotinate D-ribonucleotide (R03004, EC 3.6.1.22, 3.6.1.9). Catalysed by NAD+ diphosphatase: CE91St28_02490; nucleoside triphosphate diphosphatase: CE91St28_17390.
- Nicotinate D-ribonucleotide <=> Nicotinate D-ribonucleoside. Nicotinate D-ribonucleotide + H2O <=> Nicotinate D-ribonucleoside + Orthophosphate (R03346, EC 3.1.3.5). Catalysed by 5'-nucleotidase / UDP-sugar diphosphatase: CE91St28_09520.
- Nicotinate D-ribonucleoside <=> Nicotinate. Nicotinate D-ribonucleoside + Orthophosphate <=> Nicotinate + alpha-D-Ribose 1-phosphate + H+ (R02295, EC 2.4.2.1). Catalysed by purine-nucleoside phosphorylase: CE91St28_08980.
- NAD+ <=> NADP+. ATP + NAD+ <=> ADP + NADP+ (R00104, EC 2.7.1.23). Catalysed by NAD+ kinase: nadK (CE91St28_13660).
- NAD+ <=> Nicotinamide. NAD+ + Histone N6-acetyl-L-lysine + H2O <=> Nicotinamide + Histone-L-lysine + O-Acetyl-ADP-ribose + H+ (R10633, EC 2.3.1.286). Catalysed by NAD-dependent protein deacetylase/lipoamidase: CE91St28_09460.
- NAD+ <=> Nicotinamide. NAD+ + Protein N6-acetyl-L-lysine + H2O <=> Nicotinamide + Protein lysine + O-Acetyl-ADP-ribose + H+ (R10634, EC 2.3.1.286). Catalysed by NAD-dependent protein deacetylase/lipoamidase: CE91St28_09460.
- dGDP <=> dGTP. dGTP + Pyruvate <=> dGDP + Phosphoenolpyruvate (R01858, EC 2.7.1.40). Catalysed by pyruvate kinase: CE91St28_18770.
- dGDP <=> dGMP. ATP + dGMP <=> ADP + dGDP (R02090, EC 2.7.4.8). Catalysed by guanylate kinase: gmk.
- dCDP <=> dCMP. ATP + dCMP <=> ADP + dCDP (R01665, EC 2.7.4.25). Catalysed by CMP/dCMP kinase: cmk.
- Formylmethanofuran <=> Formate. Formylmethanofuran + H2O <=> Formate + Methanofuran (R08060, EC 1.2.7.12). Catalysed by formylmethanofuran dehydrogenase subunit E: CE91St28_16040.
- 4-Guanidinobutanamide <=> 4-Guanidinobutanoate. 4-Guanidinobutanamide + H2O <=> 4-Guanidinobutanoate + Ammonia (R03180, EC 3.5.1.4). Catalysed by amidase: CE91St28_05020, CE91St28_21990, CE91St28_24700.
- Pyridoxamine phosphate <=> Pyridoxamine. ATP + Pyridoxamine <=> ADP + Pyridoxamine phosphate (R02493, EC 2.7.1.35). Catalysed by pyridoxine kinase: CE91St28_05780.
- dTTP <=> dTMP. dTTP + H2O <=> dTMP + Diphosphate (R11323, EC 3.6.1.9, 3.6.1.-). Catalysed by nucleoside triphosphate diphosphatase: CE91St28_17390; nucleoside triphosphate pyrophosphatase: CE91St28_19210.
- Thymidine <=> dTMP. dTMP + H2O <=> Thymidine + Orthophosphate (R01569, EC 3.1.3.5). Catalysed by 5'-nucleotidase / UDP-sugar diphosphatase: CE91St28_09520.
- Biotin <=> Biotinyl-5'-AMP. ATP + Biotin <=> Diphosphate + Biotinyl-5'-AMP (R01074, EC 6.3.4.15). Catalysed by BirA family transcriptional regulator, biotin operon repressor / biotin---[acetyl-CoA-carboxylase] ligase: birA (CE91St28_17000).
- Biotinyl-5'-AMP <=> Holo-[carboxylase]. Biotinyl-5'-AMP + Apo-[carboxylase] <=> AMP + Holo-[carboxylase] (R05145, EC 6.3.4.15). Catalysed by BirA family transcriptional regulator, biotin operon repressor / biotin---[acetyl-CoA-carboxylase] ligase: birA.
- (S)-Allantoin <=> (R)(-)-Allantoin (R03925, EC 5.1.99.3). Catalysed by allantoin racemase: CE91St28_06300.
- Starch <=> Dextrin. Starch <=> Dextrin + Maltose (R02112, EC 3.2.1.1). Catalysed by alpha-amylase: CE91St28_05150.
- Maltodextrin <=> Maltose. Maltodextrin + H2O <=> Maltose (R11262, EC 3.2.1.1). Catalysed by alpha-amylase: CE91St28_05150.
- S-Adenosyl-L-homocysteine <=> S-Inosyl-L-homocysteine. S-Adenosyl-L-homocysteine + H2O <=> S-Inosyl-L-homocysteine + Ammonia (R00193, EC 3.5.4.28). Catalysed by 5-methylthioadenosine/S-adenosylhomocysteine deaminase: CE91St28_08860, CE91St28_23730.
- Trimethylamine <=> Betaine. Acetyl phosphate + Trimethylamine + Thioredoxin disulfide + H2O <=> Betaine + Orthophosphate + Thioredoxin (R07228, EC 1.21.4.4). Catalysed by glycine/sarcosine/betaine reductase complex component A: CE91St28_02800; glycine/sarcosine/betaine reductase complex component C subunit alpha: CE91St28_16000; glycine/sarcosine/betaine reductase complex component C subunit beta: CE91St28_15990; betaine reductase complex component B subunit beta: grdH (CE91St28_12780).
- 5-Oxoproline <=> L-Glutamate. ATP + 5-Oxoproline + 2 H2O <=> ADP + Orthophosphate + L-Glutamate (R00251, EC 3.5.2.9). Catalysed by 5-oxoprolinase (ATP-hydrolysing) subunit A: CE91St28_00850.
- Propanoate <=> Propanoyl phosphate. ATP + Propanoate <=> ADP + Propanoyl phosphate (R01353, EC 2.7.2.1). Catalysed by acetate kinase: ackA.
- D-Tagatose 6-phosphate <=> D-Tagatose 1,6-bisphosphate. D-Tagatose 6-phosphate + ATP <=> D-Tagatose 1,6-bisphosphate + ADP (R03236, EC 2.7.1.11). Catalysed by 6-phosphofructokinase 1: pfkA.
- D-Tagatose 6-phosphate <=> D-Tagatose 1,6-bisphosphate. CTP + D-Tagatose 6-phosphate <=> CDP + D-Tagatose 1,6-bisphosphate (R03237, EC 2.7.1.11). Catalysed by 6-phosphofructokinase 1: pfkA.
- D-Tagatose 6-phosphate <=> D-Tagatose 1,6-bisphosphate. UTP + D-Tagatose 6-phosphate <=> UDP + D-Tagatose 1,6-bisphosphate (R03238, EC 2.7.1.11). Catalysed by 6-phosphofructokinase 1: pfkA.
- D-Tagatose 6-phosphate <=> D-Tagatose 1,6-bisphosphate. ITP + D-Tagatose 6-phosphate <=> IDP + D-Tagatose 1,6-bisphosphate (R03239, EC 2.7.1.11). Catalysed by 6-phosphofructokinase 1: pfkA.
- Glycerone <=> Glycerone phosphate. Phosphoenolpyruvate + Glycerone <=> Pyruvate + Glycerone phosphate (R01012, EC 2.7.1.121). Catalysed by phosphoenolpyruvate---glycerone phosphotransferase subunit DhaK: CE91St28_10040.
- Glycerone <=> Glycerol. Glycerol + NAD+ <=> Glycerone + NADH + H+ (R01034, EC 1.1.1.6). Catalysed by glycerol dehydrogenase: gldA (CE91St28_03370).
- Creatinine <=> Creatine. Creatinine + H2O <=> Creatine (R01884, EC 3.5.2.10). Catalysed by creatinine amidohydrolase: CE91St28_03010, CE91St28_03020, CE91St28_03460.
- N-Carbamoylsarcosine <=> Sarcosine. N-Carbamoylsarcosine + H2O <=> Sarcosine + CO2 + Ammonia (R01563, EC 3.5.1.59). Catalysed by N-carbamoylsarcosine amidase: CE91St28_23690.
- 3'-Phosphoadenylyl sulfate <=> Adenylyl sulfate. 3'-Phosphoadenylyl sulfate + H2O <=> Adenylyl sulfate + Orthophosphate (R00508, EC 3.1.3.7). Catalysed by bifunctional oligoribonuclease and PAP phosphatase NrnA: CE91St28_09950.
- UDP-L-arabinose <=> UDP-L-arabinofuranose (R09009, EC 5.4.99.9). Catalysed by UDP-galactopyranose mutase: glf.
- sn-Glycerol 3-phosphate <=> Glycerone phosphate. sn-Glycerol 3-phosphate + NAD+ <=> Glycerone phosphate + NADH + H+ (R00842, EC 1.1.1.94). Catalysed by glycerol-3-phosphate dehydrogenase (NAD(P)+): gpsA (CE91St28_15290).
- sn-Glycerol 3-phosphate <=> Glycerone phosphate. sn-Glycerol 3-phosphate + NADP+ <=> Glycerone phosphate + NADPH + H+ (R00844, EC 1.1.1.94). Catalysed by glycerol-3-phosphate dehydrogenase (NAD(P)+): gpsA.
- sn-Glycerol 3-phosphate <=> Glycerone phosphate. sn-Glycerol 3-phosphate + FAD <=> Glycerone phosphate + FADH2 (R00848, EC 1.1.5.3). Catalysed by glycerol-3-phosphate dehydrogenase: glpA (CE91St28_12860).
- sn-Glycerol 3-phosphate <=> 1-Acyl-sn-glycerol 3-phosphate. Acyl phosphate + sn-Glycerol 3-phosphate <=> 1-Acyl-sn-glycerol 3-phosphate + Orthophosphate (R12241, EC 2.3.1.275). Catalysed by acyl phosphate:glycerol-3-phosphate acyltransferase: plsY (CE91St28_15000).
- 1,2-Diacyl-sn-glycerol <=> Phosphatidate. ATP + 1,2-Diacyl-sn-glycerol <=> ADP + Phosphatidate (R02240, EC 2.7.1.107). Catalysed by diacylglycerol kinase (ATP): CE91St28_00330.
- [Glycine cleavage system H]-N6-octanoyl-L-lysine <=> Dihydrolipoylprotein (R12691). Catalysed by lipoyl synthase: CE91St28_03500; lipoyl synthase: CE91St28_03510.
- CDP-diacylglycerol <=> Phosphatidylglycerophosphate. CDP-diacylglycerol + sn-Glycerol 3-phosphate <=> CMP + Phosphatidylglycerophosphate (R01801, EC 2.7.8.5). Catalysed by CDP-diacylglycerol---glycerol-3-phosphate 3-phosphatidyltransferase: CE91St28_19700.
- Phosphatidylglycerophosphate <=> Phosphatidylglycerol. Phosphatidylglycerophosphate + H2O <=> Phosphatidylglycerol + Orthophosphate (R02029, EC 3.1.3.27). Catalysed by phosphatidylglycerophosphatase A: CE91St28_00470.
- Cardiolipin <=> Phosphatidylglycerol. 2 Phosphatidylglycerol <=> Cardiolipin + Glycerol (R07390, EC 2.7.8.-). Catalysed by cardiolipin synthase A/B: cls (CE91St28_10940).
- D-Glucose 6-phosphate <=> D-Glucose. ATP + D-Glucose <=> ADP + D-Glucose 6-phosphate (R00299, EC 2.7.1.2). Catalysed by glucokinase: CE91St28_22820.
- D-Glucose 6-phosphate <=> D-Fructose 6-phosphate (R00771, EC 5.3.1.9). Catalysed by glucose-6-phosphate isomerase: CE91St28_17990.
- Glutathione <=> Cys-Gly. Glutathione + H2O <=> Cys-Gly + L-Glutamate (R00494, EC 3.4.19.13). Catalysed by gamma-glutamyltranspeptidase / glutathione hydrolase: CE91St28_07390, CE91St28_18630, ggt (CE91St28_21110).
- Glutathione <=> (5-L-Glutamyl)-L-amino acid. Glutathione + L-Amino acid <=> Cys-Gly + (5-L-Glutamyl)-L-amino acid (R01262, EC 2.3.2.2). Catalysed by gamma-glutamyltranspeptidase / glutathione hydrolase: CE91St28_07390, CE91St28_18630, ggt.
- R-S-Glutathione <=> R-S-Cysteinylglycine. R-S-Glutathione + H2O <=> R-S-Cysteinylglycine + L-Glutamate (R03916, EC 2.3.2.2). Catalysed by gamma-glutamyltranspeptidase / glutathione hydrolase: CE91St28_07390, CE91St28_18630, ggt.
- Nitroalkane <=> Nitrite. Ethylnitronate + Oxygen + Reduced FMN <=> Acetaldehyde + Nitrite + FMN + H2O (R00025, EC 1.13.12.16). Catalysed by nitronate monooxygenase: CE91St28_09530.
- L-Asparagine <=> L-Aspartate. L-Asparagine + H2O <=> L-Aspartate + Ammonia (R00485, EC 3.5.1.1). Catalysed by L-asparaginase: CE91St28_10950, CE91St28_11310.
- ITP <=> IMP. ITP + H2O <=> IMP + Diphosphate (R00720, EC 3.6.1.66). Catalysed by XTP/dITP diphosphohydrolase: CE91St28_17720; nucleoside triphosphate diphosphatase: CE91St28_17390.
- ADP-ribose <=> D-Ribose 5-phosphate. ADP-ribose + H2O <=> AMP + D-Ribose 5-phosphate (R01054, EC 3.6.1.13, 3.6.1.-). Catalysed by ADP-ribose diphosphatase: CE91St28_08960.
- Butanoylphosphate <=> Butanoyl-CoA. Butanoyl-CoA + Orthophosphate <=> CoA + Butanoylphosphate (R01174, EC 2.3.1.19). Catalysed by phosphate butyryltransferase: CE91St28_10320.
- Cob(I)alamin <=> Cobamide coenzyme. ATP + Cob(I)alamin <=> Triphosphate + Cobamide coenzyme (R01492, EC 2.5.1.17). Catalysed by cob(I)alamin adenosyltransferase: btuR.
- Deoxycytidine <=> dCMP. dCMP + H2O <=> Deoxycytidine + Orthophosphate (R01664, EC 3.1.3.5). Catalysed by 5'-nucleotidase / UDP-sugar diphosphatase: CE91St28_09520.
- Butanoic acid <=> Butanoyl-CoA. Butanoyl-CoA + Acetate <=> Butanoic acid + Acetyl-CoA (R01179, EC 2.8.3.8). Catalysed by acetate CoA/acetoacetate CoA-transferase alpha subunit: atoD; acetate CoA/acetoacetate CoA-transferase beta subunit: CE91St28_23550.
- (R)-S-Lactoylglutathione <=> (R)-Lactate. (R)-S-Lactoylglutathione + H2O <=> Glutathione + (R)-Lactate (R01736, EC 3.1.2.6). Catalysed by hydroxyacylglutathione hydrolase: CE91St28_05610.
- (S)-Lactaldehyde <=> Methylglyoxal. (S)-Lactaldehyde + NAD+ <=> Methylglyoxal + NADH + H+ (R10715, EC 1.1.1.6). Catalysed by glycerol dehydrogenase: gldA.
- Nicotinamide-beta-riboside <=> Nicotinamide. Nicotinamide-beta-riboside + Orthophosphate <=> Nicotinamide + alpha-D-Ribose 1-phosphate (R02294, EC 2.4.2.1). Catalysed by purine-nucleoside phosphorylase: CE91St28_08980.
- Nicotinamide-beta-riboside <=> Nicotinamide D-ribonucleotide. Nicotinamide D-ribonucleotide + H2O <=> Nicotinamide-beta-riboside + Orthophosphate (R02323, EC 3.1.3.5). Catalysed by 5'-nucleotidase / UDP-sugar diphosphatase: CE91St28_09520.
- Nicotinamide D-ribonucleotide <=> NAD+. NAD+ + H2O <=> AMP + Nicotinamide D-ribonucleotide (R00103, EC 3.6.1.22, 3.6.1.9). Catalysed by NAD+ diphosphatase: CE91St28_02490; nucleoside triphosphate diphosphatase: CE91St28_17390.
- Nicotinamide D-ribonucleotide <=> NAD+. ATP + Nicotinamide D-ribonucleotide <=> Diphosphate + NAD+ (R00137, EC 2.7.7.18). Catalysed by nicotinate-nucleotide adenylyltransferase: nadD.
- Nicotinamide D-ribonucleotide <=> Nicotinate D-ribonucleotide. Nicotinamide D-ribonucleotide + H2O <=> Nicotinate D-ribonucleotide + Ammonia (R02322, EC 3.5.1.42). Catalysed by nicotinamide-nucleotide amidase: CE91St28_00480.
- Deoxycytidine <=> Deoxyuridine. Deoxycytidine + H2O <=> Deoxyuridine + Ammonia (R02485, EC 3.5.4.5). Catalysed by cytidine deaminase: CE91St28_01260.
- Deoxyuridine <=> dUMP. dUMP + H2O <=> Deoxyuridine + Orthophosphate (R02102, EC 3.1.3.5). Catalysed by 5'-nucleotidase / UDP-sugar diphosphatase: CE91St28_09520.
- Deoxyuridine <=> Uracil. Deoxyuridine + Orthophosphate <=> Uracil + 2-Deoxy-D-ribose 1-phosphate (R02484, EC 2.4.2.3, 2.4.2.1). Catalysed by uridine phosphorylase: CE91St28_10420; purine-nucleoside phosphorylase: CE91St28_08980.
- (R)-S-Lactoylglutathione <=> Methylglyoxal. (R)-S-Lactoylglutathione <=> Glutathione + Methylglyoxal (R02530, EC 4.4.1.5). Catalysed by lactoylglutathione lyase: CE91St28_07770, CE91St28_14960.
- beta-D-Fructose 6-phosphate <=> alpha-D-Glucose 6-phosphate. alpha-D-Glucose 6-phosphate <=> beta-D-Fructose 6-phosphate (R02740, EC 5.3.1.9). Catalysed by glucose-6-phosphate isomerase: CE91St28_17990.
- 2-Deoxy-D-ribose 5-phosphate <=> D-Glyceraldehyde 3-phosphate. 2-Deoxy-D-ribose 5-phosphate <=> D-Glyceraldehyde 3-phosphate + Acetaldehyde (R01066, EC 4.1.2.4). Catalysed by deoxyribose-phosphate aldolase: deoC (CE91St28_10960).
- 3-Oxoacyl-[acyl-carrier protein] <=> (3R)-3-Hydroxyacyl-[acyl-carrier protein]. (3R)-3-Hydroxyacyl-[acyl-carrier protein] + NADP+ <=> 3-Oxoacyl-[acyl-carrier protein] + NADPH + H+ (R02767, EC 1.1.1.100). Catalysed by 3-oxoacyl-[acyl-carrier protein] reductase: fabG, CE91St28_18420.
- (3R)-3-Hydroxyacyl-[acyl-carrier protein] <=> trans-2,3-Dehydroacyl-[acyl-carrier protein]. (3R)-3-Hydroxyacyl-[acyl-carrier protein] <=> trans-2,3-Dehydroacyl-[acyl-carrier protein] + H2O (R10208, EC 4.2.1.59). Catalysed by 3-hydroxyacyl-[acyl-carrier-protein] dehydratase: fabZ.
- UDP-N-acetylmuramoyl-L-alanine <=> UDP-N-acetylmuramoyl-L-alanyl-D-glutamate. ATP + UDP-N-acetylmuramoyl-L-alanine + D-Glutamate <=> ADP + Orthophosphate + UDP-N-acetylmuramoyl-L-alanyl-D-glutamate (R02783, EC 6.3.2.9). Catalysed by UDP-N-acetylmuramoylalanine--D-glutamate ligase: murD (CE91St28_10550).
- UDP-N-acetylmuramoyl-L-alanyl-gamma-D-glutamyl-L-lysine <=> UDPMurNAc(oyl-L-Ala-D-gamma-Glu-L-Lys-D-Ala-D-Ala). ATP + UDP-N-acetylmuramoyl-L-alanyl-gamma-D-glutamyl-L-lysine + D-Alanyl-D-alanine <=> ADP + Orthophosphate + UDPMurNAc(oyl-L-Ala-D-gamma-Glu-L-Lys-D-Ala-D-Ala) (R04573, EC 6.3.2.10). Catalysed by UDP-N-acetylmuramoyl-tripeptide--D-alanyl-D-alanine ligase: CE91St28_10530.
- UDPMurNAc(oyl-L-Ala-D-gamma-Glu-L-Lys-D-Ala-D-Ala) <=> MurAc(oyl-L-Ala-D-gamma-Glu-L-Lys-D-Ala-D-Ala)-diphospho-undecaprenol. UDPMurNAc(oyl-L-Ala-D-gamma-Glu-L-Lys-D-Ala-D-Ala) + di-trans,poly-cis-Undecaprenyl phosphate <=> UMP + MurAc(oyl-L-Ala-D-gamma-Glu-L-Lys-D-Ala-D-Ala)-diphospho-undecaprenol (R05629, EC 2.7.8.13). Catalysed by phospho-N-acetylmuramoyl-pentapeptide-transferase: mraY.
- MurAc(oyl-L-Ala-D-gamma-Glu-L-Lys-D-Ala-D-Ala)-diphospho-undecaprenol <=> Undecaprenyl-diphospho-N-acetylmuramoyl-(N-acetylglucosamine)-L-alanyl-gamma-D-glutamyl-L-lysyl-D-alanyl-D-alanine. MurAc(oyl-L-Ala-D-gamma-Glu-L-Lys-D-Ala-D-Ala)-diphospho-undecaprenol + UDP-N-acetyl-alpha-D-glucosamine <=> Undecaprenyl-diphospho-N-acetylmuramoyl-(N-acetylglucosamine)-L-alanyl-gamma-D-glutamyl-L-lysyl-D-alanyl-D-alanine + UDP (R05662, EC 2.4.1.227). Catalysed by UDP-N-acetylglucosamine--N-acetylmuramyl-(pentapeptide) pyrophosphoryl-undecaprenol N-acetylglucosamine transferase: CE91St28_10570.
- XTP <=> Xanthosine 5'-phosphate. XTP + H2O <=> Xanthosine 5'-phosphate + Diphosphate (R02720, EC 3.6.1.66). Catalysed by XTP/dITP diphosphohydrolase: CE91St28_17720.
- Pantetheine <=> Pantetheine 4'-phosphate. ATP + Pantetheine <=> ADP + Pantetheine 4'-phosphate (R02971, EC 2.7.1.33). Catalysed by type III pantothenate kinase: coaX.
- UDP-N-acetylmuramoyl-L-alanine <=> UDP-N-acetylmuramate. ATP + UDP-N-acetylmuramate + L-Alanine <=> ADP + Orthophosphate + UDP-N-acetylmuramoyl-L-alanine (R03193, EC 6.3.2.8). Catalysed by UDP-N-acetylmuramate--alanine ligase: murC (CE91St28_10580).
- 2-Carboxy-2,5-dihydro-5-oxofuran-2-acetate <=> 2-Oxo-2,3-dihydrofuran-5-acetate. 2-Carboxy-2,5-dihydro-5-oxofuran-2-acetate <=> 2-Oxo-2,3-dihydrofuran-5-acetate + CO2 (R03470, EC 4.1.1.44). Catalysed by 4-carboxymuconolactone decarboxylase: CE91St28_05310.
- 2',3'-Cyclic AMP <=> 3'-AMP. 2',3'-Cyclic AMP + H2O <=> 3'-AMP (R03537, EC 3.1.4.16). Catalysed by 2',3'-cyclic-nucleotide 2'-phosphodiesterase: CE91St28_19370.
- 2',3'-Cyclic UMP <=> 3'-UMP. 2',3'-Cyclic UMP + H2O <=> 3'-UMP (R03538, EC 3.1.4.16). Catalysed by 2',3'-cyclic-nucleotide 2'-phosphodiesterase: CE91St28_19370.
- Butanal <=> 1-Butanol. Butanal + NADH + H+ <=> 1-Butanol + NAD+ (R03544, EC 1.1.1.-). Catalysed by butanol dehydrogenase: CE91St28_23650.
- Butanal <=> 1-Butanol. Butanal + NADPH + H+ <=> 1-Butanol + NADP+ (R03545, EC 1.1.1.-). Catalysed by butanol dehydrogenase: CE91St28_23650.
- Carbamate <=> Carbamoyl phosphate. ATP + Carbamate <=> ADP + Carbamoyl phosphate (R01395, EC 2.7.2.2, 6.3.5.5). Catalysed by carbamate kinase: CE91St28_24790; carbamoyl-phosphate synthase large subunit: CE91St28_07810; carbamoyl-phosphate synthase small subunit: carA.
- L-Selenocysteine <=> L-Alanine + Hydrogen selenide. L-Selenocysteine + Reduced acceptor <=> Hydrogen selenide + L-Alanine + Acceptor (R03599, EC 4.4.1.16). Catalysed by cysteine desulfurase / selenocysteine lyase: CE91St28_12250.
- Hydrogen selenide <=> Selenophosphoric acid. ATP + Hydrogen selenide + H2O <=> AMP + Selenophosphoric acid + Orthophosphate (R03595, EC 2.7.9.3). Catalysed by selenide, water dikinase: selD (CE91St28_04820).
- Selenophosphoric acid <=> L-Selenocysteinyl-tRNA(Sec). L-Seryl-tRNA(Sec) + Selenophosphoric acid <=> L-Selenocysteinyl-tRNA(Sec) + Orthophosphate (R08219, EC 2.9.1.1). Catalysed by L-seryl-tRNA(Ser) seleniumtransferase: selA (CE91St28_18990).
- Glutaminyl-tRNA <=> L-Glutamyl-tRNA(Gln). Glutaminyl-tRNA + L-Glutamate + Orthophosphate + ADP <=> L-Glutamyl-tRNA(Gln) + L-Glutamine + ATP + H2O (R03905, EC 6.3.5.7). Catalysed by aspartyl-tRNA(Asn)/glutamyl-tRNA(Gln) amidotransferase subunit A: gatA (CE91St28_15820); aspartyl-tRNA(Asn)/glutamyl-tRNA(Gln) amidotransferase subunit B: gatB (CE91St28_15810); aspartyl-tRNA(Asn)/glutamyl-tRNA(Gln) amidotransferase subunit C: gatC (CE91St28_15830).
- 2',3'-Cyclic CMP <=> 3'-CMP. 2',3'-Cyclic CMP + H2O <=> 3'-CMP (R03929, EC 3.1.4.16). Catalysed by 2',3'-cyclic-nucleotide 2'-phosphodiesterase: CE91St28_19370.
- L-Selenocystathionine <=> Selenohomocysteine. L-Selenocystathionine + H2O <=> Selenohomocysteine + Ammonia + Pyruvate (R04941, EC 4.4.1.13). Catalysed by cysteine-S-conjugate beta-lyase: CE91St28_04590, CE91St28_22240, CE91St28_22270, patB.
- Selenohomocysteine <=> L-Selenomethionine. Selenohomocysteine + 5-Methyltetrahydropteroyltri-L-glutamate <=> L-Selenomethionine + Tetrahydropteroyltri-L-glutamate (R09365, EC 2.1.1.13). Catalysed by 5-methyltetrahydrofolate--homocysteine methyltransferase: metH.
- L-Selenomethionine <=> Selenomethionyl-tRNA(Met). ATP + L-Selenomethionine + tRNA(Met) <=> AMP + Diphosphate + Selenomethionyl-tRNA(Met) (R04773, EC 6.1.1.10). Catalysed by methionyl-tRNA synthetase: metG (CE91St28_05770).
- 2',3'-Cyclic GMP <=> Guanosine 3'-phosphate. 2',3'-Cyclic GMP + H2O <=> Guanosine 3'-phosphate (R05135, EC 3.1.4.16). Catalysed by 2',3'-cyclic-nucleotide 2'-phosphodiesterase: CE91St28_19370.
- Cobalt-precorrin 3 <=> Cobalt-precorrin 4. Cobalt-precorrin 3 + S-Adenosyl-L-methionine <=> Cobalt-precorrin 4 + S-Adenosyl-L-homocysteine (R05809, EC 2.1.1.131). Catalysed by precorrin-3B C17-methyltransferase / cobalt-factor III methyltransferase: CE91St28_12080.
- L-Allothreonine <=> Glycine. L-Allothreonine <=> Glycine + Acetaldehyde (R06171, EC 4.1.2.48). Catalysed by threonine aldolase: CE91St28_10330, CE91St28_24520.
- (R)-Lipoate <=> Lipoyl-AMP. ATP + (R)-Lipoate <=> Diphosphate + Lipoyl-AMP (R07770, EC 6.3.1.20). Catalysed by lipoate---protein ligase: CE91St28_03060, lplA.
- Propan-2-ol <=> Acetone. Acetone + NADPH + H+ <=> Propan-2-ol + NADP+ (R01550, EC 1.1.1.80). Catalysed by isopropanol dehydrogenase (NADP+): CE91St28_08250.
- Propane-1,2-diol <=> Hydroxyacetone. Propane-1,2-diol + NAD+ <=> Hydroxyacetone + NADH + H+ (R10717, EC 1.1.1.6). Catalysed by glycerol dehydrogenase: gldA.
- (R)-Lipoate <=> Enzyme N6-(lipoyl)lysine. ATP + (R)-Lipoate + [Lipoyl-carrier protein]-L-lysine <=> Protein N6-(lipoyl)lysine + AMP + Diphosphate (R11143, EC 6.3.1.20). Catalysed by lipoate---protein ligase: CE91St28_03060, lplA.
- H. pylori KDO2-lipid IVA <=> Stearoyl-KDO2-lipid IVA. Octadecanoyl-[acyl-carrier protein] + H. pylori KDO2-lipid IVA <=> Stearoyl-KDO2-lipid IVA + Acyl-carrier protein (R12193, EC 2.3.1.-). Catalysed by Kdo2-lipid IVA lauroyltransferase/acyltransferase: CE91St28_10100, CE91St28_15660.
- Acyl-[acyl-carrier protein] <=> Acyl phosphate. Acyl-[acyl-carrier protein] + Orthophosphate <=> Acyl phosphate + Acyl-carrier protein (R12240, EC 2.3.1.274). Catalysed by phosphate acyltransferase: plsX (CE91St28_18450).
- (R)-Lipoate <=> Lipoylprotein. ATP + (R)-Lipoate + Glycine cleavage system H <=> Lipoylprotein + AMP + Diphosphate (R12433, EC 6.3.1.20). Catalysed by lipoate---protein ligase: CE91St28_03060, lplA.
- Dihydrolipoate <=> Dihydrolipoyl-AMP. ATP + Dihydrolipoate <=> Dihydrolipoyl-AMP + Diphosphate (R12434). Catalysed by lipoate---protein ligase: CE91St28_03060, lplA.
- Acyl-[acyl-carrier protein] + Malonyl-[acyl-carrier protein] <=> 3-Oxoacyl-[acyl-carrier protein] + CO2 + Acyl-carrier protein (R02768, EC 2.3.1.179). Catalysed by 3-oxoacyl-[acyl-carrier-protein] synthase II: CE91St28_18400.

Other genes on the map:
- CE91St28_09830: hypothetical protein [K02112; EC 7.1.2.2, 7.2.2.1]
- atpA (CE91St28_10890): V-type ATP synthase alpha chain [K02117; EC 7.1.2.2, 7.2.2.1]
- atpB (CE91St28_10900): V-type ATP synthase beta chain [K02118]
- CE91St28_09800: hypothetical protein [K02119]
- CE91St28_10870: ATPase [K02119]
- atpD (CE91St28_10910): V-type ATP synthase subunit D [K02120]
- CE91St28_10860: ATPase [K02121]
- CE91St28_10880: ATP synthase subunit F [K02122]
- CE91St28_09770: hypothetical protein [K02123]
- CE91St28_10840: V-type ATP synthase subunit I [K02123]
- CE91St28_09780: hypothetical protein [K02124]
- CE91St28_10850: V-type ATP synthase subunit K [K02124]
- CE91St28_10510: peptidoglycan glycosyltransferase [K03587; EC 3.4.16.4]
- CE91St28_07540: penicillin-binding protein 1C [K05367; EC 2.4.99.28]
- CE91St28_05660: beta-lactamase [K05515; EC 3.4.16.4]
- CE91St28_04440: acyl-CoA--6-aminopenicillanic acid acyl-transferase [K19200]
- CE91St28_24760: hypothetical protein [K28013; EC 4.3.1.12]
- CE91St28_24770: hypothetical protein [K28013; EC 4.3.1.12]

Name of this pathway: Metabolic pathways - Pyramidobacter piscolens
KEGG pathway ppio01100

Modules complete in this genome:
- Histidine biosynthesis, PRPP => histidine (M00026)
- beta-Oxidation, acyl-CoA synthesis (M00086)
- CMP-KDO biosynthesis, ribulose-5P => CMP-KDO (M00063)
- C1-unit interconversion, prokaryotes (M00140)
- Histidine degradation, histidine => N-formiminoglutamate => glutamate (M00045)
- Glycolysis, core module involving three-carbon compounds (M00002)
- Gluconeogenesis, oxaloacetate => fructose-6P (M00003)
- PRPP biosynthesis, ribose-5P => PRPP (M00005)
- Glycolysis (Embden-Meyerhof pathway), glucose => pyruvate (M00001)
- Proline biosynthesis, glutamate => proline (M00015)
- Coenzyme A biosynthesis, pantothenate => CoA (M00120)
- Cobalamin biosynthesis, cobyrinate a,c-diamide => cobalamin (M00122)
- Glycine cleavage system (M00621)
- Fatty acid biosynthesis, elongation (M00083)
- Pyruvate oxidation, pyruvate => acetyl-CoA (M00307)
- Phosphatidylethanolamine (PE) biosynthesis, PA => PS => PE (M00093)
- Arginine biosynthesis, ornithine => arginine (M00844)
- UDP-GlcNAc biosynthesis, prokaryotes, Fru-6P => UDP-GlcNAc (M00909)
- Thiamine salvage pathway, HMP/HET => TMP (M00899)
- UDP-MurNAc biosynthesis, Fru-6P => UDP-MurNAc (M00995)
- UDP-Galf biosynthesis, UDP-Glc => UDP-Galf (M01004)

Related pathways:
- Glycolysis / Gluconeogenesis; Citrate cycle (TCA cycle); Pentose phosphate pathway; Pentose and glucuronate interconversions; Fructose and mannose metabolism; Galactose metabolism; Fatty acid biosynthesis; Fatty acid degradation; Oxidative phosphorylation; Arginine biosynthesis; Purine metabolism; Pyrimidine metabolism; Alanine, aspartate and glutamate metabolism; Glycine, serine and threonine metabolism; Monobactam biosynthesis; Cysteine and methionine metabolism; Valine, leucine and isoleucine degradation; Valine, leucine and isoleucine biosynthesis; Lysine biosynthesis; Lysine degradation; Penicillin and cephalosporin biosynthesis; Arginine and proline metabolism; Carbapenem biosynthesis; Histidine metabolism; Tyrosine metabolism; Phenylalanine metabolism; Benzoate degradation; Tryptophan metabolism; Phenylalanine, tyrosine and tryptophan biosynthesis; Novobiocin biosynthesis; beta-Alanine metabolism; Taurine and hypotaurine metabolism; Selenocompound metabolism; Cyanoamino acid metabolism; D-Amino acid metabolism; Glutathione metabolism; Starch and sucrose metabolism; Amino sugar and nucleotide sugar metabolism; Streptomycin biosynthesis; Polyketide sugar unit biosynthesis; Acarbose and validamycin biosynthesis; Lipopolysaccharide biosynthesis; O-Antigen nucleotide sugar biosynthesis; O-Antigen repeat unit biosynthesis; Exopolysaccharide biosynthesis; Peptidoglycan biosynthesis; Teichoic acid biosynthesis; Glycerolipid metabolism; Glycerophospholipid metabolism; Pyruvate metabolism; Aminobenzoate degradation; Glyoxylate and dicarboxylate metabolism; Propanoate metabolism; Styrene degradation; Butanoate metabolism; C5-Branched dibasic acid metabolism; One carbon pool by folate; Methane metabolism; Carbon fixation by Calvin cycle; Other carbon fixation pathways; Thiamine metabolism; Riboflavin metabolism; Vitamin B6 metabolism; Nicotinate and nicotinamide metabolism; Pantothenate and CoA biosynthesis; Biotin metabolism; Lipoic acid metabolism; Folate biosynthesis; Porphyrin metabolism; Terpenoid backbone biosynthesis; Nitrogen metabolism; Sulfur metabolism; Biosynthesis of various antibiotics
